Citrate cycle (TCA cycle) in Capnocytophaga canimorsus (strain 5)
Subsystem of Path2Models BMID000000140855, a genome-scale metabolic model of Capnocytophaga canimorsus (strain 5). It holds 25 reactions and 31 genes.
The model assigns no subsystems; reactions are grouped by the KEGG pathway of their KEGG reaction, so a group may be only a fragment of its pathway. Arrows are two-way because the pipeline did not curate directions.

1. oxalosuccinate carboxy-lyase (2-oxoglutarate-forming) (MNXR5404_i), EC 1.1.1.41, 1.1.1.42, 4.1.1.-
   H(+) + oxalatosuccinate(3-) ⇌ CO(2) + 2-oxoglutarate  (intracellular)
   Genes: Ccan_12080 or MetaCyc_GH4O_1242_MONOMER

2. R00621 (MNXR59171_i), EC 1.2.4.2
   2 H(+) + 2-oxoglutarate + Thiamine diphosphate ⇌ CO(2) + 3-Carboxy-1-hydroxypropyl-ThPP  (intracellular)
   Genes: Ccan_02880 or Ccan_01940 or Ccan_05180 or Ccan_07050 or Ccan_08480

3. R03316 (MNXR59473_i), EC 1.2.4.2
   [Dihydrolipoyllysine-residue succinyltransferase] S-succinyldihydrolipoyllysine + Thiamine diphosphate ⇌ 3-Carboxy-1-hydroxypropyl-ThPP + Enzyme N6-(lipoyl)lysine  (intracellular)
   Genes: Ccan_02880 or Ccan_01940 or Ccan_05180 or Ccan_07050 or Ccan_08480

4. R03270 (MNXR59470_i), EC 1.2.4.1
   H(+) + [Dihydrolipoyllysine-residue acetyltransferase] S-acetyldihydrolipoyllysine + Thiamine diphosphate ⇌ 2-Hydroxyethyl-ThPP + Enzyme N6-(lipoyl)lysine  (intracellular)
   Genes: Ccan_06140 or Ccan_09200 or Ccan_05180 or Ccan_08480 or Ccan_09190

5. pyruvate:thiamin diphosphate acetaldehydetransferase (decarboxylating) (MNXR59103_i), EC 1.2.4.1, 2.2.1.6, 4.1.1.1
   H(+) + H(+) + pyruvate + Thiamine diphosphate ⇌ CO(2) + 2-Hydroxyethyl-ThPP  (intracellular)
   Genes: Ccan_06140 or Ccan_09200 or Ccan_06010 or Ccan_06020 or Ccan_05180 or Ccan_08480 or Ccan_09190 or MetaCyc_GH4O_537_MONOMER or MetaCyc_GH4O_629_MONOMER or MetaCyc_GH4O_947_MONOMER

6. ATP:oxaloacetate carboxy-lyase (transphosphorylating;phosphoenolpyruvate-forming) (MNXR4383_i), EC 4.1.1.49
   CO(2) + ADP + phosphoenolpyruvate ⇌ ATP + oxaloacetate  (intracellular)
   Genes: Ccan_15480 or Ccan_10960 or MetaCyc_GH4O_1591_MONOMER

7. acetyl-CoA:oxaloacetate C-acetyltransferase (thioester-hydrolysing) (MNXR1298_i), EC 2.3.3.1, 2.3.3.3, 4.1.3.7
   H2O + acetyl-CoA(4-) + oxaloacetate ⇌ H(+) + CoA + citrate  (intracellular)
   Genes: Ccan_13500 or MetaCyc_GH4O_1387_MONOMER

8. citrate hydro-lyase (cis-aconitate-forming) (MNXR443_i), EC 4.2.1.3, 4.2.1.4
   H2O + cis-aconitate(3-) ⇌ citrate  (intracellular)
   Genes: Ccan_19190 or MetaCyc_GH4O_1971_MONOMER

9. acetyl-CoA:oxaloacetate C-acetyltransferase [(pro-S)-carboxymethyl-forming, ADP-phosphorylating] (MNXR389_i), EC 2.3.3.8, 4.1.3.6
   CoA + citrate + ATP ⇌ acetyl-CoA(4-) + oxaloacetate + ADP + phosphate  (intracellular)
   Genes: Ccan_13500

10. acetyl-CoA:enzyme N6-(dihydrolipoyl)lysine S-acetyltransferase (MNXR15075_i), EC 2.3.1.12
   dihydrolipoylprotein + acetyl-CoA(4-) ⇌ CoA + [Dihydrolipoyllysine-residue acetyltransferase] S-acetyldihydrolipoyllysine  (intracellular)
   Genes: Ccan_09190 or Ccan_05180 or Ccan_06140 or Ccan_08480 or Ccan_09200

11. pyruvate:ferredoxin 2-oxidoreductase (CoA-acetylating) (MNXR56605_i), EC 1.2.7.-, 1.2.7.1
   H(+) + CO(2) + reduced ferredoxin + acetyl-CoA(4-) ⇌ CoA + oxidized ferredoxin + pyruvate  (intracellular)
   Genes: Ccan_05180 or Ccan_06140 or Ccan_08480 or Ccan_09190 or Ccan_09200

12. 2-oxoglutarate:ferredoxin oxidoreductase (decarboxylating) (MNXR3972_i), EC 1.2.7.3
   2 H(+) + CO(2) + 2 reduced ferredoxin + succinyl-CoA(5-) ⇌ CoA + 2 oxidized ferredoxin + 2-oxoglutarate  (intracellular)
   Genes: Ccan_01940 or Ccan_02880 or Ccan_05180 or Ccan_07050 or Ccan_08480

13. Isocitrate:NAD+ oxidoreductase (decarboxylating) (MNXR31728_i), EC 1.1.1.286, 1.1.1.41
   NAD(+) + isocitrate(3-) ⇌ NADH(2-) + CO(2) + 2-oxoglutarate  (intracellular)
   Genes: Ccan_12080

14. GTP:oxaloacetate carboxy-lyase (adding GTP;phosphoenolpyruvate-forming) (MNXR55831_i), EC 4.1.1.32
   H(+) + oxaloacetate + GTP ⇌ CO(2) + GDP(2-) + phosphoenolpyruvate  (intracellular)
   Genes: Ccan_10960 or Ccan_15480

15. ITP:oxaloacetate carboxy-lyase (adding ITP; phosphoenolpyruvate-forming) (MNXR57656_i), EC 4.1.1.32, 4.1.1.49
   H(+) + CO(2) + phosphoenolpyruvate + IDP ⇌ ITP(3-) + oxaloacetate  (intracellular)
   Genes: Ccan_10960 or Ccan_15480

16. Succinate:CoA ligase (IDP-forming) (MNXR59181_i), EC 6.2.1.4
   H(+) + phosphate + IDP + succinyl-CoA(5-) ⇌ CoA + succinate(2-) + ITP(3-)  (intracellular)
   Genes: Ccan_03260 or Ccan_07840

17. Succinate:CoA ligase (ADP-forming) (MNXR4958_i), EC 6.2.1.4, 6.2.1.5
   ADP + phosphate + succinyl-CoA(5-) ⇌ CoA + succinate(2-) + ATP  (intracellular)
   Genes: Ccan_03260 or Ccan_07840

18. Succinate:CoA ligase (GDP-forming) (MNXR55927_i), EC 6.2.1.4
   H(+) + CoA + succinate(2-) + GTP ⇌ GDP(2-) + phosphate + succinyl-CoA(5-)  (intracellular)
   Genes: Ccan_03260 or Ccan_07840

19. succinyl-CoA:enzyme N6-(dihydrolipoyl)lysine S-succinyltransferase (MNXR15076_i), EC 2.3.1.61
   dihydrolipoylprotein + succinyl-CoA(5-) ⇌ CoA + [Dihydrolipoyllysine-residue succinyltransferase] S-succinyldihydrolipoyllysine  (intracellular)
   Genes: Ccan_01940 or Ccan_07050 or Ccan_02880 or Ccan_05180 or Ccan_08480

20. Succinate:ubiquinone oxidoreductase (MNXR35686_i), EC 1.3.5.1
   succinate(2-) + Ubiquinone ⇌ Ubiquinol + fumarate(2-)  (intracellular)
   Genes: Ccan_02480 or Ccan_02510 or Ccan_02520

21. (S)-malate hydro-lyase (fumarate-forming) (MNXR2338_i), EC 4.2.1.2
   H2O + fumarate(2-) ⇌ (S)-malate  (intracellular)
   Genes: Ccan_08810 or MetaCyc_GH4O_907_MONOMER

22. (S)-malate:NAD+ oxidoreductase (MNXR3464_i), EC 1.1.1.299, 1.1.1.37, 1.1.1.38
   H(+) + NADH(2-) + oxaloacetate ⇌ NAD(+) + (S)-malate  (intracellular)
   Genes: Ccan_13970 or MetaCyc_GH4O_1438_MONOMER

23. enzyme N6-(dihydrolipoyl)lysine:NAD+ oxidoreductase (MNXR60456_i), EC 1.8.1.4
   H(+) + NADH(2-) + Enzyme N6-(lipoyl)lysine ⇌ dihydrolipoylprotein + NAD(+)  (intracellular)
   Genes: Ccan_05180 or Ccan_08480 or Ccan_01940 or Ccan_02880 or Ccan_07050 or Ccan_06140 or Ccan_09190 or Ccan_09200

24. Isocitrate:NADP+ oxidoreductase (MNXR35657_i), EC 1.1.1.42
   H(+) + oxalatosuccinate(3-) + NADPH ⇌ NADP(+) + isocitrate(3-)  (intracellular)
   Genes: Ccan_12080

25. isocitrate hydro-lyase (cis-aconitate-forming) (MNXR30609_i), EC 4.2.1.3
   H2O + cis-aconitate(3-) ⇌ isocitrate(3-)  (intracellular)
   Genes: Ccan_19190

Genes: Ccan_06140, Ccan_09200, Ccan_06010, Ccan_06020, Ccan_05180, Ccan_08480, Ccan_09190, MetaCyc_GH4O_537_MONOMER, MetaCyc_GH4O_629_MONOMER, MetaCyc_GH4O_947_MONOMER, Ccan_01940, Ccan_02880, Ccan_07050, Ccan_15480, Ccan_10960, MetaCyc_GH4O_1591_MONOMER, Ccan_03260, Ccan_07840, Ccan_12080, MetaCyc_GH4O_1242_MONOMER, Ccan_08810, MetaCyc_GH4O_907_MONOMER, Ccan_19190, MetaCyc_GH4O_1971_MONOMER, Ccan_13500, MetaCyc_GH4O_1387_MONOMER, Ccan_13970, MetaCyc_GH4O_1438_MONOMER, Ccan_02480, Ccan_02510, Ccan_02520